Glycine, serine and threonine metabolism in Dellaglioa algida
Subsystem of Lactobacillus algidus DSM 15638 (Tjmoutinho/Lactobacillus), a genome-scale metabolic model of Dellaglioa algida. It holds 7 reactions and 7 genes.
The model file names no subsystems; reactions are grouped by the subsystem or pathway that their identifiers have in BiGG, VMH, KEGG or MetaCyc, so a group may be only a fragment of its pathway.

reaction | equation | compartment | EC | gene rule | PMID
ATP:L-aspartate 4-phosphotransferase | ATP + L-Aspartate <-> ADP + 4-Phospho-L-aspartate | cytosol | 2.7.2.4 | 1423719_._4_._peg_._807 | -
L-Aspartate-4-semialdehyde:NADP+ oxidoreductase (phosphorylating) | NADPH + H+ + 4-Phospho-L-aspartate -> NADP + Phosphate + L-Aspartate4-semialdehyde | cytosol | 1.2.1.11 | 1423719_._4_._peg_._856 or 1423719_._4_._peg_._856 | -
ATP:(R)-glycerate 3-phosphotransferase | ATP + Glycerate <-> ADP + H+ + 3-Phosphoglycerate | cytosol | 2.7.1.31 | 1423719_._4_._peg_._906 | -
S-Adenosyl-L-methionine:glycine N-methyltransferase | S-Adenosyl-homocysteine + H+ + Sarcosine -> S-Adenosyl-L-methionine + Glycine | cytosol | 2.1.1.156, 2.1.1.162, 2.1.1.20 | - | -
5,10-Methylenetetrahydrofolate:glycine hydroxymethyltransferase | H2O + Glycine + 5-10-Methylenetetrahydrofolate <-> L-Serine + Tetrahydrofolate | cytosol | 2.1.2.1 | 1423719_._4_._peg_._737 | -
L-serine ammonia-lyase | L-Serine -> NH3 + Pyruvate | cytosol | 4.2.1.13, 4.3.1.17, 4.3.1.19 | 1423719_._4_._peg_._627 and 1423719_._4_._peg_._628 | -
S-aminomethyldihydrolipoylprotein:(6S)-tetrahydrofolate aminomethyltransferase (ammonia-forming) | Tetrahydrofolate + S-Aminomethyldihydrolipoylprotein -> NH3 + 5-10-Methylenetetrahydrofolate + Dihydrolipolprotein | cytosol | 2.1.2.10 | 1423719_._4_._peg_._195 | -

Genes: 1423719_._4_._peg_._627, 1423719_._4_._peg_._628, 1423719_._4_._peg_._807, 1423719_._4_._peg_._906, 1423719_._4_._peg_._737, 1423719_._4_._peg_._856, 1423719_._4_._peg_._195